# Glycine, serine and threonine metabolism - Borreliella garinii SZ
KEGG pathway bgs00260
Organism: Borreliella garinii SZ (Prokaryotes > Bacteria > Spirochaetota > Borreliella)
Projected from a reference pathway through KEGG orthologs, so not all of it need apply to this organism.
Class: Metabolism > Amino acid metabolism

Serine is derived from 3-phospho-D-glycerate, an intermediate of glycolysis, and glycine is derived from serine. Threonine is an essential amino acid, which animals cannot synthesize. In bacteria and plants, threonine is derived from aspartate.

## Reactions
Glycine <=> L-Serine. 5,10-Methylenetetrahydrofolate + Glycine + H2O <=> Tetrahydrofolate + L-Serine (R00945, EC 2.1.2.1). Catalysed by glycine hydroxymethyltransferase: glyA (X921_01270).
2-Phospho-D-glycerate <=> 3-Phospho-D-glycerate (R01518, EC 5.4.2.11). Catalysed by 2,3-bisphosphoglycerate-dependent phosphoglycerate mutase: gpmA (X921_00945).
